1897012.0 (lanl/friendlyNets): Purine metabolism
Organism: Oscillibacter sp. CAG:241_62_21
47 reactions and 28 genes.
The model file names no subsystems; reactions are grouped by the subsystem or pathway that their identifiers have in BiGG, VMH, KEGG or MetaCyc, so a group may be only a fragment of its pathway.

- XTP + H2O → XMP + PPi + 2 H+ in the cytosol. XTP pyrophosphohydrolase (EC 3.6.1.-, 3.6.1.19, 3.6.1.66), encoded by OLA51958.1.
- L-Glutamine + H2O + ATP + XMP → PPi + AMP + L-Glutamate + 3 H+ + GMP in the cytosol. Xanthosine-5'-phosphate:L-glutamine amido-ligase (AMP-forming) (EC 6.3.5.2), encoded by OLA50528.1 or OLA50528.1.
- GMP + H2O → Guanosine + Phosphate in the cytosol. Guanosine 5'-monophosphate phosphohydrolase (EC 3.1.3.5), encoded by OLA50032.1.
- Phosphate + Guanosine ⇌ Guanine + Ribose 1-phosphate in the cytosol. guanosine:phosphate alpha-D-ribosyltransferase (EC 2.4.2.1, 2.4.2.15), encoded by OLA49030.1.
- Phosphate + Deoxyguanosine ⇌ Guanine + deoxyribose-1-phosphate in the cytosol. Deoxyguanosine:orthophosphate ribosyltransferase (EC 2.4.2.1, 2.4.2.4), encoded by OLA49030.1.
- H2O + H+ + Guanine → NH3 + XAN in the cytosol. Guanine aminohydrolase (EC 3.5.4.3), encoded by OLA51733.1 or OLA48834.1.
- NAD + H2O + HYXN ⇌ NADH + XAN + H+ in the cytosol. hypoxanthine:NAD+ oxidoreductase (EC 1.17.1.4), encoded by OLA50031.1 or OLA51979.1 or OLA50029.1 or OLA50030.1.
- H2O + NAD + XAN → Urate + NADH + H+ in the cytosol. xanthine:NAD+ oxidoreductase (EC 1.1.1.204, 1.17.1.4), encoded by (OLA50031.1 or OLA51979.1) and OLA50029.1 and OLA50030.1.
- PRPP + XAN → PPi + H+ + XMP in the cytosol. XMP:pyrophosphate phosphoribosyltransferase (EC 2.4.2.22, 2.4.2.8), encoded by OLA50529.1.
- H2O + XMP → Xanthosine + Phosphate in the cytosol. Xanthosine 5'-phosphate phosphohydrolase (EC 3.1.3.5), encoded by OLA50032.1.
- Phosphate + Xanthosine ⇌ XAN + Ribose 1-phosphate in the cytosol. Xanthosine:orthophosphate ribosyltransferase (EC 2.4.2.-, 2.4.2.1), encoded by OLA49030.1.
- Phosphate + Inosine ⇌ HYXN + Ribose 1-phosphate in the cytosol. inosine:phosphate alpha-D-ribosyltransferase (EC 2.4.2.1, 2.4.2.15), encoded by OLA49030.1.
- Deoxyinosine + Phosphate ⇌ HYXN + deoxyribose-1-phosphate in the cytosol. Deoxyinosine:orthophosphate ribosyltransferase (EC 2.4.2.1, 2.4.2.4), encoded by OLA49030.1.
- Deoxyadenosine + Phosphate ⇌ deoxyribose-1-phosphate + Adenine in the cytosol. Deoxyadenosine:orthophosphate ribosyltransferase (EC 2.4.2.1), encoded by OLA49030.1.
- H2O + H+ + Adenine → NH3 + HYXN in the cytosol. Adenine aminohydrolase (EC 3.5.4.2), encoded by OLA51743.1.
- PRPP + Adenine → PPi + AMP + H+ in the cytosol. AMP:diphosphate phospho-D-ribosyltransferase (EC 2.4.2.7, 2.4.2.8), encoded by OLA51037.1.
- Phosphate + Adenosine ⇌ Adenine + Ribose 1-phosphate in the cytosol. Adenosine:phosphate alpha-D-ribosyltransferase (EC 2.4.2.1), encoded by OLA49030.1.
- ATP + H+ + GMP ⇌ ADP + GDP in the cytosol. ATP:GMP phosphotransferase (EC 2.7.4.8), encoded by OLA51058.1.
- Guanosine 3',5'-bis(diphosphate) + H2O → GDP + PPi in the cytosol. guanosine-3',5'-bis(diphosphate) 3'-diphosphohydrolase (EC 3.1.7.2), encoded by OLA52277.1.
- ITP + H2O → IMP + PPi + 2 H+ in the cytosol. Inosine 5'-triphosphate pyrophosphohydrolase (EC 3.6.1.-, 3.6.1.19, 3.6.1.8), encoded by OLA51958.1.
- GTP + L-Aspartate + IMP → Phosphate + GDP + 2 H+ + Adenylosuccinate in the cytosol. IMP:L-aspartate ligase (GDP-forming) (EC 6.3.4.4), encoded by OLA49266.1.
- Adenylosuccinate ⇌ AMP + Fumarate in the cytosol. N6-(1,2-dicarboxyethyl)AMP AMP-lyase (fumarate-forming) (EC 4.3.2.2), encoded by OLA49267.1 or OLA49267.1.
- SAICAR ⇌ H+ + Fumarate + AICAR in the cytosol. 1-(5'-Phosphoribosyl)-5-amino-4-(N-succinocarboxamide)-imidazole AMP-lyase (EC 4.3.2.2), encoded by OLA49267.1.
- AICAR + PPi + H+ ⇌ PRPP + 5-Amino-4-imidazolecarboxyamide in the cytosol. 1-(5'-Phosphoribosyl)-5-amino-4-imidazolecarboxamide:pyrophosphate phosphoribosyltransferase (EC 2.4.2.7), encoded by OLA51037.1.
- H2O + IMP → Phosphate + Inosine in the cytosol. Inosine 5'-monophosphate phosphohydrolase (EC 3.1.3.5, 3.1.3.99), encoded by OLA50032.1.
- ATP + AMP + H+ ⇌ 2 ADP in the cytosol. ATP:AMP phosphotransferase (EC 2.7.4.3), encoded by OLA49077.1.
- GTP + trdrd → H2O + dGTP + trdox in the cytosol. 2'-Deoxyguanosine 5'-triphosphate:oxydized-thioredoxin 2'-oxidoreductase (EC 1.17.4.2), encoded by OLA50968.1.
- dGTP + Pyruvate ⇌ dGDP + Phosphoenolpyruvate + H+ in the cytosol. dGTP:pyruvate 2-O-phosphotransferase (EC 2.7.1.40), encoded by OLA50622.1 or OLA51082.1.
- Pyruvate + dATP ⇌ Phosphoenolpyruvate + H+ + dADP in the cytosol. dATP:pyruvate 2-O-phosphotransferase (EC 2.7.1.40), encoded by OLA50622.1 or OLA51082.1.
- dAMP + ATP + H+ ⇌ ADP + dADP in the cytosol. ATP:dAMP phosphotransferase (EC 2.7.4.11, 2.7.4.3), encoded by OLA49077.1.
- ATP + H+ + dGMP ⇌ ADP + dGDP in the cytosol. ATP:(d)GMP phosphotransferase (EC 2.7.4.12, 2.7.4.8), encoded by OLA51058.1.
- H2O + dGTP → PPi + 2 H+ + dGMP in the cytosol. 2'-Deoxyguanosine 5'-triphosphate diphosphohydrolase (EC 3.6.1.-, 3.6.1.19), encoded by OLA52234.1.
- dGMP + H2O → Deoxyguanosine + Phosphate in the cytosol. 2'-Deoxyguanosine 5'-monophosphate phosphohydrolase (EC 3.1.3.5), encoded by OLA50032.1.
- H2O + AMP → Adenosine + Phosphate in the cytosol. Adenosine 5'-monophosphate phosphohydrolase (EC 3.1.3.5), encoded by OLA50032.1.
- ADPribose + H2O → AMP + 2 H+ + ribose-5-phosphate in the cytosol. ADPribose ribophosphohydrolase (EC 3.6.1.-, 3.6.1.13, 3.6.1.21), encoded by OLA51069.1.
- Pyruvate + GTP → GDP + Phosphoenolpyruvate + H+ in the cytosol. GTP:pyruvate 2-O-phosphotransferase (EC 2.7.1.40), encoded by OLA50622.1 or OLA51082.1.
- ATP + GTP → Guanosine 5'-triphosphate,3'-diphosphate + AMP + 2 H+ in the cytosol. ATP:GTP 3'-diphosphotransferase (EC 2.7.6.5), encoded by OLA49036.1 or OLA52277.1.
- H2O + GTP → Phosphate + GDP + H+ in the cytosol. GTP phosphohydrolase (vesicle-releasing) (EC 3.6.1.15, 3.6.1.5, 3.6.5.1), encoded by OLA51164.1.
- H2O + dAMP → Phosphate + Deoxyadenosine in the cytosol. 2'-Deoxyadenosine 5'-monophosphate phosphohydrolase (EC 3.1.3.5), encoded by OLA50032.1.
- H2O + GTP → PPi + 2 H+ + GMP in the cytosol. GTP diphosphohydrolase (diphosphate-forming) (EC 3.6.1.19, 3.6.1.8), encoded by OLA52234.1.
- GDP + trdrd → H2O + dGDP + trdox in the cytosol. 2'-Deoxyguanosine 5'-diphosphate:oxidized-thioredoxin 2'-oxidoreductase (EC 1.17.4.1), encoded by OLA50630.1 or OLA50690.1.
- ATP + CO2 + NH3 ⇌ ADP + 2 H+ + Carbamoylphosphate in the cytosol. ATP:carbamate phosphotransferase (EC 2.7.2.2), encoded by OLA51563.1.
- H2O + ATP → PPi + AMP + 2 H+ in the cytosol. ATP diphosphohydrolase (diphosphate-forming) (EC 3.6.1.8), encoded by OLA52234.1.
- dITP + H2O → dIMP + PPi + 2 H+ in the cytosol. 2'-Deoxyinosine-5'-triphosphate pyrophosphohydrolase (EC 3.6.1.-, 3.6.1.19), encoded by OLA51958.1.
- ATP + trdrd → H2O + dATP + trdox in the cytosol. 2'-Deoxyadenosine 5'-triphosphate:oxydized-thioredoxin 2'-oxidoreductase (EC 1.17.4.2), encoded by OLA50968.1.
- 5-Hydroxy-2-oxo-4-ureido-2,5-dihydro-1H-imidazole-5-carboxylate → (R)-Allantoin + CO2 in the cytosol. rxn04457, no gene assigned.
- ATP + GDP → ADP + GTP in the cytosol. ATP:GDP phosphotransferase (EC 2.7.4.6), no gene assigned.